230a_03182016 (cdanielmachado/kefir_paper): Tyrosine, Tryptophan, and Phenylalanine Metabolism
Organism: an organism or community that the file does not name
21 reactions and 18 genes.
The model file names no subsystems; reactions are grouped by the subsystem or pathway that their identifiers have in BiGG, VMH, KEGG or MetaCyc, so a group may be only a fragment of its pathway.

- D-Erythrose 4-phosphate + H2O + Phosphoenolpyruvate -> 2-Dehydro-3-deoxy-D-arabino-heptonate 7-phosphate + Phosphate in the cytosol. 3-deoxy-D-arabino-heptulosonate 7-phosphate synthetase (EC 2.5.1.54), encoded by PROKKA_00982.
- 2-Dehydro-3-deoxy-D-arabino-heptonate 7-phosphate -> 3-Dehydroquinate + Phosphate in the cytosol. 3-dehydroquinate synthase (EC 4.2.3.4), encoded by PROKKA_00981.
- 3-Dehydroquinate -> 3-Dehydroshikimate + H2O in the cytosol. 3-dehydroquinate dehydratase, irreversible (EC 4.2.1.10), encoded by PROKKA_00963 or PROKKA_00975.
- 3-Dehydroshikimate + H+ + NADPH <-> NADP+ + Shikimate in the cytosol. Shikimate dehydrogenase (EC 1.1.1.25, 1.1.1.282), encoded by PROKKA_00983.
- ATP + Shikimate -> ADP + H+ + Shikimate 5-phosphate in the cytosol. Shikimate kinase (EC 2.7.1.71), encoded by PROKKA_00977.
- Phosphoenolpyruvate + Shikimate 5-phosphate <-> 5-O-(1-Carboxyvinyl)-3-phosphoshikimate + Phosphate in the cytosol. 3-phosphoshikimate 1-carboxyvinyltransferase (EC 2.5.1.19), encoded by PROKKA_00979.
- 5-O-(1-Carboxyvinyl)-3-phosphoshikimate -> Chorismate + Phosphate in the cytosol. Chorismate synthase (EC 4.2.3.5), encoded by PROKKA_00980.
- Chorismate + L-Glutamine -> Anthranilate + L-Glutamate + H+ + Pyruvate in the cytosol. Anthranilate synthase (EC 4.1.3.27), encoded by PROKKA_00985 and PROKKA_00986.
- Anthranilate + 5-Phospho-alpha-D-ribose 1-diphosphate -> Diphosphate + N-(5-Phospho-D-ribosyl)anthranilate in the cytosol. Anthranilate phosphoribosyltransferase (EC 2.4.2.18), encoded by PROKKA_00990.
- N-(5-Phospho-D-ribosyl)anthranilate -> 1-(2-Carboxyphenylamino)-1-deoxy-D-ribulose 5-phosphate in the cytosol. Phosphoribosylanthranilate isomerase (irreversible) (EC 5.3.1.24), encoded by PROKKA_00988.
- 1-(2-Carboxyphenylamino)-1-deoxy-D-ribulose 5-phosphate + H+ -> C'-(3-Indolyl)-glycerol 3-phosphate + CO2 + H2O in the cytosol. Indole-3-glycerol-phosphate synthase (EC 4.1.1.48), encoded by PROKKA_00989.
- C'-(3-Indolyl)-glycerol 3-phosphate + L-Serine -> Glyceraldehyde 3-phosphate + H2O + L-Tryptophan in the cytosol. Tryptophan synthase (indoleglycerol phosphate) (EC 4.2.1.20), encoded by PROKKA_00987 or PROKKA_00991 or (PROKKA_00987 and PROKKA_00991).
- C'-(3-Indolyl)-glycerol 3-phosphate -> Glyceraldehyde 3-phosphate + Indole in the cytosol. Tryptophan synthase (indoleglycerol phosphate) (EC 4.1.2.8, 4.2.1.20), encoded by PROKKA_00987.
- Indole + L-Serine -> H2O + L-Tryptophan in the cytosol. Tryptophan synthase (indole) (EC 4.2.1.122, 4.2.1.20), encoded by PROKKA_00991.
- 2-Oxoglutarate + L-Phenylalanine <-> L-Glutamate + Phenylpyruvate in the cytosol. Phenylalanine transaminase (EC 2.6.1.1, 2.6.1.5, 2.6.1.57, 2.6.1.9), encoded by PROKKA_00194 or PROKKA_01369.
- 2-Oxoglutarate + L-Tyrosine <-> 3-(4-Hydroxyphenyl)pyruvate + L-Glutamate in the cytosol. Tyrosine transaminase (EC 2.6.1.1, 2.6.1.5, 2.6.1.57, 2.6.1.9), encoded by PROKKA_00194 or PROKKA_01369.
- Chorismate -> Prephenate in the cytosol. Chorismate mutase (EC 5.4.99.5), encoded by PROKKA_00982.
- NAD+ + Prephenate -> 3-(4-Hydroxyphenyl)pyruvate + CO2 + NADH in the cytosol. Prephenate dehydrogenase (EC 1.3.1.12), encoded by PROKKA_00978 or PROKKA_00979.
- NADP+ + Prephenate -> 3-(4-Hydroxyphenyl)pyruvate + CO2 + NADPH in the cytosol. Prephenate dehydrogenase  NADP (EC 1.3.1.13), encoded by PROKKA_00978.
- NAD+ + Quinate -> 3-Dehydroquinate + H+ + NADH in the cytosol. Quinate dehydrogenase (EC 1.1.1.24, 1.1.1.282), encoded by PROKKA_00983.
- NADP+ + Quinate -> 3-Dehydroquinate + H+ + NADPH in the cytosol. Quinate dehydrogenase (NADP), encoded by PROKKA_00983.

Genes: PROKKA_00990, PROKKA_00985, PROKKA_00986, PROKKA_00982, PROKKA_00980, PROKKA_00981, PROKKA_00963, PROKKA_00975, PROKKA_00989, PROKKA_00194, PROKKA_01369, PROKKA_00978, PROKKA_00979, PROKKA_00988, PROKKA_00983, PROKKA_00977, PROKKA_00987, PROKKA_00991